AGORA2 Escherichia coli O157 H str 493 89: Thiamine metabolism
Organism: Escherichia coli O157 H str 493 89
14 reactions and 14 genes.

1. 4-amino-5-hydroxymethyl-2-methylpyrimidine synthetase (AHMMPS)
   5-amino-1-(5-phospho-D-ribosyl)imidazole + H2O → 4-Amino-5-hydroxymethyl-2-methylpyrimidine + glycolaldehyde + 0.5 O2 + phosphate  (cytosol)
   Genes: KEQ_RS0101025

2. hydroxymethylpyrimidine kinase (ATP) (HMPK1), EC 2.7.1.49
   4-Amino-5-hydroxymethyl-2-methylpyrimidine + ATP → 4-Amino-2-methyl-5-phosphomethylpyrimidine + ADP + H+  (cytosol)
   Genes: KEQ_RS0118485

3. phosphomethylpyrimidine kinase (PMPK), EC 2.7.4.7
   4-Amino-2-methyl-5-phosphomethylpyrimidine + ATP → 2-Methyl-4-amino-5-hydroxymethylpyrimidine diphosphate + ADP  (cytosol)
   Genes: 926027.3.776_18.peg

4. thiamine-phosphate diphosphorylase (TMPPP), EC 2.5.1.3
   2-Methyl-4-amino-5-hydroxymethylpyrimidine diphosphate + 4-Methyl-5-(2-phosphoethyl)-thiazole + H+ → Diphosphate + Thiamin monophosphate  (cytosol)
   Genes: KEQ_RS0101030

5. Thiamin Phosphatase (THMP), EC 3.1.3.1, 3.1.3.100, 3.1.3.2
   H2O + Thiamin monophosphate → phosphate + Thiamin  (cytosol)

6. thiamine kinase (TMK), EC 2.7.1.89
   ATP + Thiamin → ADP + H+ + Thiamin monophosphate  (cytosol)
   Genes: KEQ_RS0121285

7. thiamine-phosphate kinase (TMPK), EC 2.7.4.16
   ATP + Thiamin monophosphate → ADP + Thiamine diphosphate  (cytosol)
   Genes: KEQ_RS0111925

8. Thiamine-phosphate diphosphorylase (TMPPP_1)
   2-Methyl-4-amino-5-hydroxymethylpyrimidine diphosphate + 4-Methyl-5-[2-(phosphonooxy)ethyl]-1,3-thiazole-2-carboxylate + 2 H+ ⇌ CO2 + Diphosphate + Thiamin monophosphate  (cytosol)
   Genes: 926027.3.2867_5.peg

9. 4-amino-2-methyl-5-phosphomethylpyrimidine synthetase (AMPMS2)
   5-amino-1-(5-phospho-D-ribosyl)imidazole + H2O + NAD+ → 4-Amino-2-methyl-5-phosphomethylpyrimidine + 2 Formate + 3 H+ + NADH  (cytosol)

10. 4-amino-2-methyl-5-phosphomethylpyrimidine synthetase (AMPMS3)
   5-amino-1-(5-phospho-D-ribosyl)imidazole + S-Adenosyl-L-methionine → 4-Amino-2-methyl-5-phosphomethylpyrimidine + carbon monoxide + 5-Deoxyadenosine + Formate + 2 H+ + L-methionine  (cytosol)
   Genes: 926027.3.2868_16.peg

11. hydroxyethylthiazole kinase (HETZK), EC 2.7.1.50
   4-Methyl-5-(2-hydroxyethyl)-thiazole + ATP → 4-Methyl-5-(2-phosphoethyl)-thiazole + ADP + H+  (cytosol)
   Genes: KEQ_RS0118480

12. tRNA uracil 4-sulfurtransferase (THII)
   Adenylyl-[ThiS protein] + S-sulfanylcysteine-[IscS protein] + NADPH ⇌ AMP + HS-[IscS protein] + NADP+ + Thiocarboxy-[ThiS protein]  (cytosol)
   Genes: 926027.3.3503_21.peg

13. Thiazole synthase (DXYTST)
   1-deoxy-D-xylulose 5-phosphate + Iminoglycine + Thiocarboxy-[ThiS protein] ⇌ 2-[(2R,5Z)-2-Carboxy-4-methylthiazol-5(2H)-ylidene]ethyl phosphate + 2 H2O + H+ + [ThiS protein]  (cytosol)
   Genes: 926027.3.2864.peg

14. thiazole phosphate synthesis (THZPSN)
   ATP + L-cysteine + 1-deoxy-D-xylulose 5-phosphate + L-tyrosine → 4-Hydroxy-benzyl alcohol + 4-Methyl-5-(2-phosphoethyl)-thiazole + L-alanine + AMP + CO2 + H2O + H+ + Diphosphate  (cytosol)
   Genes: unknown gene and KEQ_RS0101040 and KEQ_RS0101035 and KEQ_RS0101045 and unknown genes

Genes: KEQ_RS0101025, 926027.3.2868_16.peg, 926027.3.2864.peg, KEQ_RS0118480, KEQ_RS0118485, 926027.3.776_18.peg, 926027.3.3503_21.peg, KEQ_RS0101040, KEQ_RS0101035, KEQ_RS0101045, KEQ_RS0121285, KEQ_RS0111925, KEQ_RS0101030, 926027.3.2867_5.peg